A KEGG organism pathway
Organism: Jeotgalicoccus sp. ATCC 8456 (Prokaryotes > Bacteria > Bacilli > Jeotgalicoccus)
The steps and any description are KEGG's general ones. This genome's genes are matched to them by orthology.

Reaction sequence 1:
(1) GTP => 2,5-Diamino-6-(5-phospho-D-ribosylamino)pyrimidin-4(3H)-one. GTP + 4 H2O <=> Formate + 2,5-Diamino-6-(5-phospho-D-ribosylamino)pyrimidin-4(3H)-one + 2 Orthophosphate (R00425, EC 3.5.4.25). Catalysed by 3,4-dihydroxy 2-butanone 4-phosphate synthase / GTP cyclohydrolase II: JEM45_07030.
(2) 2,5-Diamino-6-(5-phospho-D-ribosylamino)pyrimidin-4(3H)-one => 5-Amino-6-(5'-phosphoribosylamino)uracil. 2,5-Diamino-6-(5-phospho-D-ribosylamino)pyrimidin-4(3H)-one + H2O <=> 5-Amino-6-(5'-phosphoribosylamino)uracil + Ammonia (R03459, EC 3.5.4.26). Catalysed by diaminohydroxyphosphoribosylaminopyrimidine deaminase / 5-amino-6-(5-phosphoribosylamino)uracil reductase: ribD (JEM45_07040).
(3) 5-Amino-6-(5'-phosphoribosylamino)uracil => 5-Amino-6-(5'-phospho-D-ribitylamino)uracil. 5-Amino-6-(5'-phospho-D-ribitylamino)uracil + NADP+ <=> 5-Amino-6-(5'-phosphoribosylamino)uracil + NADPH + H+ (R03458, EC 1.1.1.193). Catalysed by diaminohydroxyphosphoribosylaminopyrimidine deaminase / 5-amino-6-(5-phosphoribosylamino)uracil reductase: ribD.
(4) 5-Amino-6-(5'-phospho-D-ribitylamino)uracil => 5-Amino-6-(1-D-ribitylamino)uracil. 5-Amino-6-(5'-phospho-D-ribitylamino)uracil + H2O <=> 5-Amino-6-(1-D-ribitylamino)uracil + Orthophosphate (R07280, EC 3.1.3.104). Catalysed by 5-amino-6-(5-phospho-D-ribitylamino)uracil phosphatase: JEM45_04695.
(5) New starting compound: D-Ribulose 5-phosphate => L-3,4-Dihydroxybutan-2-one 4-phosphate. D-Ribulose 5-phosphate <=> L-3,4-Dihydroxybutan-2-one 4-phosphate + Formate (R07281, EC 4.1.99.12). Catalysed by 3,4-dihydroxy 2-butanone 4-phosphate synthase / GTP cyclohydrolase II: JEM45_07030.
(6) 5-Amino-6-(1-D-ribitylamino)uracil + L-3,4-Dihydroxybutan-2-one 4-phosphate => 6,7-Dimethyl-8-(D-ribityl)lumazine. 5-Amino-6-(1-D-ribitylamino)uracil + L-3,4-Dihydroxybutan-2-one 4-phosphate <=> 6,7-Dimethyl-8-(D-ribityl)lumazine + 2 H2O + Orthophosphate (R04457, EC 2.5.1.78). Catalysed by 6,7-dimethyl-8-ribityllumazine synthase: JEM45_07025.
(7) 6,7-Dimethyl-8-(D-ribityl)lumazine => Riboflavin. 2 6,7-Dimethyl-8-(D-ribityl)lumazine <=> Riboflavin + 5-Amino-6-(1-D-ribitylamino)uracil (R00066, EC 2.5.1.9). Catalysed by riboflavin synthase: JEM45_07035.
(8) Riboflavin => FMN. ATP + Riboflavin <=> ADP + FMN (R00549, EC 2.7.1.26). Catalysed by riboflavin kinase / FMN adenylyltransferase: ribF (JEM45_03540).
(9) FMN => FAD. ATP + FMN <=> Diphosphate + FAD (R00161, EC 2.7.7.2). Catalysed by riboflavin kinase / FMN adenylyltransferase: ribF.

Reaction sequence 2:
(1) L-Glutamyl-tRNA(Glu) => (S)-4-Amino-5-oxopentanoate. L-Glutamyl-tRNA(Glu) + NADPH + H+ <=> (S)-4-Amino-5-oxopentanoate + tRNA(Glu) + NADP+ (R04109, EC 1.2.1.70). Catalysed by glutamyl-tRNA reductase: JEM45_01395.
(2) (S)-4-Amino-5-oxopentanoate => 5-Aminolevulinate. 5-Aminolevulinate <=> (S)-4-Amino-5-oxopentanoate (R02272, EC 5.4.3.8). Catalysed by glutamate-1-semialdehyde 2,1-aminomutase: JEM45_00045, hemL (JEM45_01420).
(3) 5-Aminolevulinate => Porphobilinogen. 2 5-Aminolevulinate <=> Porphobilinogen + 2 H2O (R00036, EC 4.2.1.24). Catalysed by porphobilinogen synthase: hemB (JEM45_01415).
(4) Porphobilinogen => Hydroxymethylbilane. 4 Porphobilinogen + H2O <=> Hydroxymethylbilane + 4 Ammonia (R00084, EC 2.5.1.61). Catalysed by hydroxymethylbilane synthase: hemC (JEM45_01405).
(5) Hydroxymethylbilane => Uroporphyrinogen III. Hydroxymethylbilane <=> Uroporphyrinogen III + H2O (R03165, EC 4.2.1.75). Catalysed by uroporphyrinogen-III synthase: JEM45_01410.
(6) Uroporphyrinogen III => Coproporphyrinogen III. Uroporphyrinogen III <=> Coproporphyrinogen III + 4 CO2 (R03197, EC 4.1.1.37). Catalysed by uroporphyrinogen decarboxylase: hemE (JEM45_00400).
(7) Coproporphyrinogen III => Coproporphyrin III. Coproporphyrinogen III + 3 Oxygen <=> Coproporphyrin III + 3 Hydrogen peroxide (R04178, EC 1.3.3.15). Catalysed by protoporphyrinogen/coproporphyrinogen III oxidase: JEM45_00410.
(8) Coproporphyrin III => Fe-coproporphyrin III. Fe-coproporphyrin III + 2 H+ <=> Coproporphyrin III + Fe2+ (R11329, EC 4.99.1.9). Catalysed by protoporphyrin/coproporphyrin ferrochelatase: hemH (JEM45_00405).
(9) Fe-coproporphyrin III => Heme. Fe-coproporphyrin III + 2 Hydrogen peroxide <=> Heme + 2 CO2 + 4 H2O (R11522, EC 1.3.98.5). Catalysed by hydrogen peroxide-dependent heme synthase: JEM45_08965.

Reaction sequence 3:
(1) UMP <=> UDP. ATP + UMP <=> ADP + UDP (R00158, EC 2.7.4.22). Catalysed by uridylate kinase: JEM45_03615.
(2) UDP <=> UTP. ATP + UDP <=> ADP + UTP (R00156, EC 2.7.4.6). Catalysed by nucleoside-diphosphate kinase: ndk (JEM45_01945).
(3) UTP => CTP. ATP + UTP + Ammonia <=> ADP + Orthophosphate + CTP (R00571, EC 6.3.4.2). Catalysed by CTP synthase: JEM45_09555. Alternatively: ATP + UTP + L-Glutamine + H2O <=> ADP + Orthophosphate + CTP + L-Glutamate (R00573, EC 6.3.4.2). Catalysed by CTP synthase: JEM45_09555.
(4) CTP <=> CDP. ATP + CDP <=> ADP + CTP (R00570, EC 2.7.4.6). Catalysed by nucleoside-diphosphate kinase: ndk.

Reaction sequence 4:
(1) Pantothenate => D-4'-Phosphopantothenate. ATP + Pantothenate <=> ADP + D-4'-Phosphopantothenate (R03018, EC 2.7.1.33). Catalysed by type II pantothenate kinase: coaW (JEM45_09535).
(2) D-4'-Phosphopantothenate => (R)-4'-Phosphopantothenoyl-L-cysteine. CTP + D-4'-Phosphopantothenate + L-Cysteine <=> CMP + Diphosphate + (R)-4'-Phosphopantothenoyl-L-cysteine (R04231, EC 6.3.2.5). Catalysed by phosphopantothenoylcysteine decarboxylase / phosphopantothenate---cysteine ligase: coaBC (JEM45_03850).
(3) (R)-4'-Phosphopantothenoyl-L-cysteine => Pantetheine 4'-phosphate. (R)-4'-Phosphopantothenoyl-L-cysteine <=> Pantetheine 4'-phosphate + CO2 (R03269, EC 4.1.1.36). Catalysed by phosphopantothenoylcysteine decarboxylase / phosphopantothenate---cysteine ligase: coaBC.
(4) Pantetheine 4'-phosphate => Dephospho-CoA. ATP + Pantetheine 4'-phosphate <=> Diphosphate + Dephospho-CoA (R03035, EC 2.7.7.3). Catalysed by pantetheine-phosphate adenylyltransferase: coaD (JEM45_04025).
(5) Dephospho-CoA => CoA. ATP + Dephospho-CoA <=> ADP + CoA (R00130, EC 2.7.1.24). Catalysed by dephospho-CoA kinase: JEM45_01105.

Reaction sequence 5:
(1) GTP => (8S)-3',8-Cyclo-7,8-dihydroguanosine 5'-triphosphate. GTP + S-Adenosyl-L-methionine + Reduced acceptor <=> (8S)-3',8-Cyclo-7,8-dihydroguanosine 5'-triphosphate + 5'-Deoxyadenosine + L-Methionine + Acceptor (R09394, EC 4.1.99.22). Catalysed by GTP 3',8-cyclase: moaA (JEM45_05555).
(2) (8S)-3',8-Cyclo-7,8-dihydroguanosine 5'-triphosphate => Precursor Z. (8S)-3',8-Cyclo-7,8-dihydroguanosine 5'-triphosphate + H2O <=> Precursor Z + Diphosphate (R11372, EC 4.6.1.17). Catalysed by cyclic pyranopterin monophosphate synthase: moaC (JEM45_05585).
(3) Precursor Z => Molybdopterin. Precursor Z + 2 Thiocarboxy-[sulfur-carrier protein] <=> Molybdopterin + 2 Sulfur-carrier protein (R09395, EC 2.8.1.12). Catalysed by molybdopterin synthase catalytic subunit: JEM45_05570.
(4) Molybdopterin => Adenylated molybdopterin. ATP + Molybdopterin <=> Diphosphate + Adenylated molybdopterin (R09726, EC 2.7.7.75). Catalysed by molybdopterin adenylyltransferase: JEM45_05590.
(5) Adenylated molybdopterin => Molybdoenzyme molybdenum cofactor. Adenylated molybdopterin + Molybdate <=> Molybdoenzyme molybdenum cofactor + AMP + H2O (R09735, EC 2.10.1.1). Catalysed by molybdopterin molybdotransferase: JEM45_05580.

Reaction sequence 6:
(1) IMP => N6-(1,2-Dicarboxyethyl)-AMP. GTP + IMP + L-Aspartate <=> GDP + Orthophosphate + N6-(1,2-Dicarboxyethyl)-AMP (R01135, EC 6.3.4.4). Catalysed by adenylosuccinate synthase: JEM45_07530.
(2) N6-(1,2-Dicarboxyethyl)-AMP => AMP. N6-(1,2-Dicarboxyethyl)-AMP <=> Fumarate + AMP (R01083, EC 4.3.2.2). Catalysed by adenylosuccinate lyase: purB (JEM45_10610).
(3) AMP => ADP. ATP + AMP <=> 2 ADP (R00127, EC 2.7.4.3). Catalysed by adenylate kinase: JEM45_06310.
(4) ADP => ATP. ATP + NDP <=> ADP + Nucleoside triphosphate (R00331, EC 2.7.4.6). Catalysed by nucleoside-diphosphate kinase: ndk.

Reaction sequence 7:
(1) Tetrahydrofolate => 5,10-Methylenetetrahydrofolate. 5,10-Methylenetetrahydrofolate + Glycine + H2O <=> Tetrahydrofolate + L-Serine (R00945, EC 2.1.2.1). Catalysed by glycine hydroxymethyltransferase: JEM45_09610.
(2) 5,10-Methylenetetrahydrofolate <=> 5,10-Methenyltetrahydrofolate. 5,10-Methylenetetrahydrofolate + NADP+ <=> 5,10-Methenyltetrahydrofolate + NADPH (R01220, EC 1.5.1.5). Catalysed by methylenetetrahydrofolate dehydrogenase (NADP+) / methenyltetrahydrofolate cyclohydrolase: folD (JEM45_04320), JEM45_10570.
(3) 5,10-Methenyltetrahydrofolate <=> 10-Formyltetrahydrofolate. 5,10-Methenyltetrahydrofolate + H2O <=> 10-Formyltetrahydrofolate + H+ (R01655, EC 3.5.4.9). Catalysed by methylenetetrahydrofolate dehydrogenase (NADP+) / methenyltetrahydrofolate cyclohydrolase: folD, JEM45_10570.
(4) 10-Formyltetrahydrofolate => Tetrahydrofolate. Tetrahydrofolate + Formate + ATP <=> ADP + Orthophosphate + 10-Formyltetrahydrofolate (R00943, EC 6.3.4.3). Catalysed by formate--tetrahydrofolate ligase: JEM45_00815.

Reaction sequence 8 (genes listed for only part of it):
(1) L-Glutamate => L-Glutamyl-tRNA(Glu). tRNA(Glu) + L-Glutamate + ATP <=> L-Glutamyl-tRNA(Glu) + Diphosphate + AMP (R05578, EC 6.1.1.24). Catalysed by nondiscriminating glutamyl-tRNA synthetase: JEM45_08725.
(2) L-Glutamyl-tRNA(Glu) => (S)-4-Amino-5-oxopentanoate. Reaction R04109 (JEM45_01395), as in step 1 of reaction sequence 2.
(3) (S)-4-Amino-5-oxopentanoate => 5-Aminolevulinate. Reaction R02272 (JEM45_00045, hemL), as in step 2 of reaction sequence 2.
(4) 5-Aminolevulinate => Porphobilinogen. Reaction R00036 (hemB), as in step 3 of reaction sequence 2.
(5) Porphobilinogen => Hydroxymethylbilane. Reaction R00084 (hemC), as in step 4 of reaction sequence 2.
(6) Hydroxymethylbilane => Uroporphyrinogen III. Reaction R03165 (JEM45_01410), as in step 5 of reaction sequence 2.
(7) Uroporphyrinogen III => Coproporphyrinogen III. Reaction R03197 (hemE), as in step 6 of reaction sequence 2.
(8) Coproporphyrinogen III => Protoporphyrinogen IX. Reaction R03220 or R06895. No gene is listed for this step.
(9) Protoporphyrinogen IX => Protoporphyrin. Protoporphyrinogen IX + 3 Oxygen <=> Protoporphyrin + 3 Hydrogen peroxide (R03222, EC 1.3.3.4). Catalysed by protoporphyrinogen/coproporphyrinogen III oxidase: JEM45_00410.
(10) Protoporphyrin => Heme. Protoporphyrin + Fe2+ <=> Heme + 2 H+ (R00310, EC 4.98.1.1). Catalysed by protoporphyrin/coproporphyrin ferrochelatase: hemH.

Reaction sequence 9 (genes listed for only part of it):
(1) Chorismate <=> Isochorismate (R01717, EC 5.4.4.2). Catalysed by menaquinone-specific isochorismate synthase: JEM45_00540.
(2) Isochorismate => 2-Succinyl-5-enolpyruvyl-6-hydroxy-3-cyclohexene-1-carboxylate. Isochorismate + 2-Oxoglutarate <=> 2-Succinyl-5-enolpyruvyl-6-hydroxy-3-cyclohexene-1-carboxylate + CO2 (R08165, EC 2.2.1.9). Catalysed by 2-succinyl-5-enolpyruvyl-6-hydroxy-3-cyclohexene-1-carboxylate synthase: menD (JEM45_00545).
(3) 2-Succinyl-5-enolpyruvyl-6-hydroxy-3-cyclohexene-1-carboxylate => (1R,6R)-6-Hydroxy-2-succinylcyclohexa-2,4-diene-1-carboxylate. 2-Succinyl-5-enolpyruvyl-6-hydroxy-3-cyclohexene-1-carboxylate <=> (1R,6R)-6-Hydroxy-2-succinylcyclohexa-2,4-diene-1-carboxylate + Pyruvate (R08166, EC 4.2.99.20). Catalysed by 2-succinyl-6-hydroxy-2,4-cyclohexadiene-1-carboxylate synthase: menH (JEM45_00550).
(4) (1R,6R)-6-Hydroxy-2-succinylcyclohexa-2,4-diene-1-carboxylate => 2-Succinylbenzoate. 2-Succinylbenzoate + H2O <=> (1R,6R)-6-Hydroxy-2-succinylcyclohexa-2,4-diene-1-carboxylate (R04031, EC 4.2.1.113). Catalysed by o-succinylbenzoate synthase: menC (JEM45_06965), menC (JEM45_09440).
(5) 2-Succinylbenzoate => 2-Succinylbenzoyl-CoA. ATP + 2-Succinylbenzoate + CoA <=> AMP + Diphosphate + 2-Succinylbenzoyl-CoA (R04030, EC 6.2.1.26). Catalysed by o-succinylbenzoate---CoA ligase: menE (JEM45_00560).
(6) 2-Succinylbenzoyl-CoA => 1,4-Dihydroxy-2-naphthoyl-CoA. 2-Succinylbenzoyl-CoA <=> 1,4-Dihydroxy-2-naphthoyl-CoA + H2O (R07263, EC 4.1.3.36). Catalysed by naphthoate synthase: menB (JEM45_00555).
(7) 1,4-Dihydroxy-2-naphthoyl-CoA => 1,4-Dihydroxy-2-naphthoate. Reaction R07262. No gene is listed for this step.
(8) 1,4-Dihydroxy-2-naphthoate + all-trans-Polyprenyl diphosphate => Demethylmenaquinol. all-trans-Polyprenyl diphosphate + 1,4-Dihydroxy-2-naphthoate <=> Demethylmenaquinol + Diphosphate + CO2 (R10757, EC 2.5.1.74). Catalysed by 1,4-dihydroxy-2-naphthoate polyprenyltransferase: JEM45_00535.
(9) Demethylmenaquinol => Menaquinol. Demethylmenaquinol + S-Adenosyl-L-methionine <=> Menaquinol + S-Adenosyl-L-homocysteine (R09736, EC 2.1.1.163). Catalysed by demethylmenaquinone methyltransferase / 2-methoxy-6-polyprenyl-1,4-benzoquinol methylase: JEM45_01955.

Reaction sequence 10 (genes listed for only part of it):
(1) Malonyl-[acyl-carrier protein] => Malonyl-[acp] methyl ester. Reaction R09543. No gene is listed for this step.
(2) Malonyl-[acp] methyl ester => 3-Ketoglutaryl-[acp] methyl ester. Malonyl-[acp] methyl ester + Malonyl-[acyl-carrier protein] <=> 3-Ketoglutaryl-[acp] methyl ester + CO2 + Acyl-carrier protein (R10115, EC 2.3.1.179). Catalysed by 3-oxoacyl-[acyl-carrier-protein] synthase II: fabF (JEM45_04630), fabF (JEM45_07245).
(3) 3-Ketoglutaryl-[acp] methyl ester => 3-Hydroxyglutaryl-[acp] methyl ester. 3-Ketoglutaryl-[acp] methyl ester + NADPH + H+ <=> 3-Hydroxyglutaryl-[acp] methyl ester + NADP+ (R10116, EC 1.1.1.100). Catalysed by 3-oxoacyl-[acyl-carrier protein] reductase: JEM45_03505, fabG (JEM45_03740).
(4) 3-Hydroxyglutaryl-[acp] methyl ester => Enoylglutaryl-[acp] methyl ester. 3-Hydroxyglutaryl-[acp] methyl ester <=> Enoylglutaryl-[acp] methyl ester + H2O (R10117, EC 4.2.1.59). Catalysed by 3-hydroxyacyl-[acyl-carrier-protein] dehydratase: fabZ (JEM45_09685).
(5) Enoylglutaryl-[acp] methyl ester => Glutaryl-[acp] methyl ester. Enoylglutaryl-[acp] methyl ester + NADPH + H+ <=> Glutaryl-[acp] methyl ester + NADP+ (R10118, EC 1.3.1.10). Catalysed by enoyl-[acyl-carrier protein] reductase I: fabI (JEM45_04570).
(6) Glutaryl-[acp] methyl ester => 3-Ketopimeloyl-[acp] methyl ester. Glutaryl-[acp] methyl ester + Malonyl-[acyl-carrier protein] <=> 3-Ketopimeloyl-[acp] methyl ester + CO2 + Acyl-carrier protein (R10119, EC 2.3.1.179). Catalysed by 3-oxoacyl-[acyl-carrier-protein] synthase II: fabF.
(7) 3-Ketopimeloyl-[acp] methyl ester => 3-Hydroxypimeloyl-[acp] methyl ester. 3-Ketopimeloyl-[acp] methyl ester + NADPH + H+ <=> 3-Hydroxypimeloyl-[acp] methyl ester + NADP+ (R10120, EC 1.1.1.100). Catalysed by 3-oxoacyl-[acyl-carrier protein] reductase: JEM45_03505, fabG.
(8) 3-Hydroxypimeloyl-[acp] methyl ester => Enoylpimeloyl-[acp] methyl ester. 3-Hydroxypimeloyl-[acp] methyl ester <=> Enoylpimeloyl-[acp] methyl ester + H2O (R10121, EC 4.2.1.59). Catalysed by 3-hydroxyacyl-[acyl-carrier-protein] dehydratase: fabZ.
(9) Enoylpimeloyl-[acp] methyl ester => Pimeloyl-[acyl-carrier protein] methyl ester. Enoylpimeloyl-[acp] methyl ester + NADPH + H+ <=> Pimeloyl-[acyl-carrier protein] methyl ester + NADP+ (R10122, EC 1.3.1.10). Catalysed by enoyl-[acyl-carrier protein] reductase I: fabI.
(10) Pimeloyl-[acyl-carrier protein] methyl ester => Pimeloyl-[acyl-carrier protein]. Reaction R09725. No gene is listed for this step.

Reaction sequence 11 (genes listed for only part of it):
(1) GTP => 2,5-Diamino-6-(5-phospho-D-ribosylamino)pyrimidin-4(3H)-one. Reaction R00425 (JEM45_07030), as in step 1 of reaction sequence 1.
(2) 2,5-Diamino-6-(5-phospho-D-ribosylamino)pyrimidin-4(3H)-one => Dihydroneopterin phosphate. Reaction R11072. No gene is listed for this step.
(3) Dihydroneopterin phosphate => 7,8-Dihydroneopterin. Reaction R04621. No gene is listed for this step.
(4) 7,8-Dihydroneopterin => 6-(Hydroxymethyl)-7,8-dihydropterin. 7,8-Dihydroneopterin <=> Glycolaldehyde + 6-(Hydroxymethyl)-7,8-dihydropterin (R03504, EC 4.1.2.25). Catalysed by 7,8-dihydroneopterin aldolase/epimerase/oxygenase: folB (JEM45_08645).
(5) 6-(Hydroxymethyl)-7,8-dihydropterin => 6-Hydroxymethyl-7,8-dihydropterin diphosphate. ATP + 6-(Hydroxymethyl)-7,8-dihydropterin <=> AMP + 6-Hydroxymethyl-7,8-dihydropterin diphosphate (R03503, EC 2.7.6.3). Catalysed by 2-amino-4-hydroxy-6-hydroxymethyldihydropteridine diphosphokinase: folK (JEM45_08650).
(6) From the product of step 4: 6-(Hydroxymethyl)-7,8-dihydropterin => Dihydropteroate. 6-(Hydroxymethyl)-7,8-dihydropterin + 4-Aminobenzoate <=> Dihydropteroate + H2O (R03066, EC 2.5.1.15). Catalysed by dihydropteroate synthase: folP (JEM45_08640).
(7) From the product of step 5: 6-Hydroxymethyl-7,8-dihydropterin diphosphate => Dihydropteroate. 6-Hydroxymethyl-7,8-dihydropterin diphosphate + 4-Aminobenzoate <=> Diphosphate + Dihydropteroate (R03067, EC 2.5.1.15). Catalysed by dihydropteroate synthase: folP.
(8) Dihydropteroate => Dihydrofolate. ATP + Dihydropteroate + L-Glutamate <=> ADP + Orthophosphate + Dihydrofolate (R02237, EC 6.3.2.12, 6.3.2.17). Catalysed by dihydrofolate synthase / folylpolyglutamate synthase: JEM45_01440.
(9) Dihydrofolate <=> Tetrahydrofolate. Tetrahydrofolate + NAD+ <=> Dihydrofolate + NADH + H+ (R00936, EC 1.5.1.3). Catalysed by dihydrofolate reductase: JEM45_01775, JEM45_07300. Alternatively: Tetrahydrofolate + NADP+ <=> Dihydrofolate + NADPH + H+ (R00939, EC 1.5.1.3). Catalysed by dihydrofolate reductase: JEM45_01775, JEM45_07300.

Reaction sequence 12 (genes listed for only part of it):
(1) Sulfur-carrier protein => Adenylyl-[sulfur-carrier protein]. Sulfur-carrier protein + ATP <=> Adenylyl-[sulfur-carrier protein] + Diphosphate (R07459, EC 2.7.7.73). Catalysed by sulfur carrier protein ThiS adenylyltransferase: JEM45_07390.
(2) Adenylyl-[sulfur-carrier protein] => Thiocarboxy-[sulfur-carrier protein]. [Enzyme]-S-sulfanylcysteine + Adenylyl-[sulfur-carrier protein] + Reduced acceptor <=> AMP + Thiocarboxy-[sulfur-carrier protein] + [Enzyme]-cysteine + Acceptor (R07461, EC 2.8.1.4). Catalysed by tRNA uracil 4-sulfurtransferase: thiI (JEM45_00965).
(3) New starting compound: L-Tyrosine => Iminoglycine. Reaction R10246. No gene is listed for this step.
(4) 1-Deoxy-D-xylulose 5-phosphate + Iminoglycine + Thiocarboxy-[sulfur-carrier protein] => 2-[(2R,5Z)-2-Carboxy-4-methylthiazol-5(2H)-ylidene]ethyl phosphate. 1-Deoxy-D-xylulose 5-phosphate + Iminoglycine + Thiocarboxy-[sulfur-carrier protein] <=> 2-[(2R,5Z)-2-Carboxy-4-methylthiazol-5(2H)-ylidene]ethyl phosphate + Sulfur-carrier protein + 2 H2O (R10247, EC 2.8.1.10). Catalysed by thiazole synthase: JEM45_07395.
(5) 2-[(2R,5Z)-2-Carboxy-4-methylthiazol-5(2H)-ylidene]ethyl phosphate <=> 2-(2-Carboxy-4-methylthiazol-5-yl)ethyl phosphate (R09977, EC 5.3.99.10). Catalysed by thiazole tautomerase (transcriptional regulator TenI): JEM45_07405.
(6) New starting compound: Aminoimidazole ribotide => 4-Amino-2-methyl-5-(phosphooxymethyl)pyrimidine. Reaction R03472. No gene is listed for this step.
(7) 4-Amino-2-methyl-5-(phosphooxymethyl)pyrimidine => 4-Amino-5-hydroxymethyl-2-methylpyrimidine diphosphate. ATP + 4-Amino-2-methyl-5-(phosphooxymethyl)pyrimidine <=> ADP + 4-Amino-5-hydroxymethyl-2-methylpyrimidine diphosphate (R04509, EC 2.7.4.7). Catalysed by hydroxymethylpyrimidine/phosphomethylpyrimidine kinase: thiD (JEM45_09715).
(8) 4-Amino-5-hydroxymethyl-2-methylpyrimidine diphosphate + 2-(2-Carboxy-4-methylthiazol-5-yl)ethyl phosphate => Thiamin monophosphate. 4-Amino-5-hydroxymethyl-2-methylpyrimidine diphosphate + 2-(2-Carboxy-4-methylthiazol-5-yl)ethyl phosphate <=> Thiamin monophosphate + Diphosphate + CO2 (R10712, EC 2.5.1.3). Catalysed by thiamine-phosphate pyrophosphorylase: JEM45_09725.
(9) Thiamin monophosphate => Thiamin diphosphate. Reaction R00617. No gene is listed for this step.

Reaction sequence 13 (genes listed for only part of it):
(1) L-Glutamine => Carbamoyl phosphate. Reaction R00575. No gene is listed for this step.
(2) Carbamoyl phosphate => N-Carbamoyl-L-aspartate. Carbamoyl phosphate + L-Aspartate <=> Orthophosphate + N-Carbamoyl-L-aspartate (R01397, EC 2.1.3.2). Catalysed by aspartate carbamoyltransferase catalytic subunit: JEM45_03895.
(3) N-Carbamoyl-L-aspartate => (S)-Dihydroorotate. (S)-Dihydroorotate + H2O <=> N-Carbamoyl-L-aspartate (R01993, EC 3.5.2.3). Catalysed by dihydroorotase: JEM45_03890.
(4) (S)-Dihydroorotate => Orotate. (S)-Dihydroorotate + NAD+ <=> Orotate + H+ + NADH (R01869, EC 1.3.1.14). Catalysed by dihydroorotate dehydrogenase electron transfer subunit: JEM45_03885; dihydroorotate dehydrogenase (NAD+) catalytic subunit: JEM45_03880.
(5) Orotate + 5-Phospho-alpha-D-ribose 1-diphosphate => Orotidine 5'-phosphate. Orotidine 5'-phosphate + Diphosphate <=> Orotate + 5-Phospho-alpha-D-ribose 1-diphosphate (R01870, EC 2.4.2.10). Catalysed by orotate phosphoribosyltransferase: pyrE (JEM45_03870).
(6) Orotidine 5'-phosphate => UMP. Orotidine 5'-phosphate <=> UMP + CO2 (R00965, EC 4.1.1.23). Catalysed by orotidine-5'-phosphate decarboxylase: pyrF (JEM45_03875).

Reaction sequence 14 (genes listed for only part of it):
(1) L-Valine <=> 3-Methyl-2-oxobutanoic acid. L-Valine + 2-Oxoglutarate <=> 3-Methyl-2-oxobutanoic acid + L-Glutamate (R01214, EC 2.6.1.42). Catalysed by branched-chain amino acid aminotransferase: JEM45_09395.
(2) 3-Methyl-2-oxobutanoic acid => 2-Dehydropantoate. 5,10-Methylenetetrahydrofolate + 3-Methyl-2-oxobutanoic acid + H2O <=> Tetrahydrofolate + 2-Dehydropantoate (R01226, EC 2.1.2.11). Catalysed by 3-methyl-2-oxobutanoate hydroxymethyltransferase: panB (JEM45_03025).
(3) 2-Dehydropantoate => (R)-Pantoate. (R)-Pantoate + NADP+ <=> 2-Dehydropantoate + NADPH + H+ (R02472, EC 1.1.1.169). Catalysed by 2-dehydropantoate 2-reductase: JEM45_03030.
(4) New starting compound: L-Aspartate => beta-Alanine. Reaction R00489. No gene is listed for this step.
(5) (R)-Pantoate + beta-Alanine => Pantothenate. ATP + (R)-Pantoate + beta-Alanine <=> AMP + Diphosphate + Pantothenate (R02473, EC 6.3.2.1). Catalysed by pantoate--beta-alanine ligase: JEM45_03020.

Further reactions:
  2-Methoxy-6-all-trans-polyprenyl-1,4-benzoquinol => 5-Methoxy-2-methyl-3-(all-trans-polyprenyl)benzene-1,4-diol. S-Adenosyl-L-methionine + 2-Methoxy-6-all-trans-polyprenyl-1,4-benzoquinol <=> S-Adenosyl-L-homocysteine + 5-Methoxy-2-methyl-3-(all-trans-polyprenyl)benzene-1,4-diol (R09737, EC 2.1.1.201). Catalysed by demethylmenaquinone methyltransferase / 2-methoxy-6-polyprenyl-1,4-benzoquinol methylase: JEM45_01955.
  Nicotinate D-ribonucleotide => Deamino-NAD+. ATP + Nicotinate D-ribonucleotide <=> Diphosphate + Deamino-NAD+ (R03005, EC 2.7.7.18). Catalysed by nicotinate-nucleotide adenylyltransferase: nadD (JEM45_02585).
  Deamino-NAD+ => NAD+. ATP + Deamino-NAD+ + Ammonia <=> AMP + Diphosphate + NAD+ (R00189, EC 6.3.1.5). Catalysed by NAD+ synthase: nadE (JEM45_10595).
  Pyridoxine phosphate => Pyridoxal phosphate. Pyridoxine phosphate + Oxygen <=> Hydrogen peroxide + Pyridoxal phosphate (R00278, EC 1.4.3.5). Catalysed by pyridoxamine 5'-phosphate oxidase: JEM45_08325.
  Thiamine => Thiamin diphosphate. ATP + Thiamine <=> AMP + Thiamin diphosphate (R00619, EC 2.7.6.2). Catalysed by thiamine pyrophosphokinase: JEM45_03800.
  3-Aminopropanal => beta-Alanine. 3-Aminopropanal + NAD+ + H2O <=> beta-Alanine + NADH + H+ (R00904, EC 1.2.1.3). Catalysed by aldehyde dehydrogenase (NAD+): JEM45_06610, JEM45_06815.
  Dihydrolipoylprotein => Enzyme N6-(dihydrolipoyl)lysine. Dihydrolipoylprotein + Lipoyl-carrier protein E2 <=> Glycine cleavage system H + Enzyme N6-(dihydrolipoyl)lysine (R12432, EC 2.3.1.204). Catalysed by lipoyl-[GcvH]:protein N-lipoyltransferase: JEM45_08975.
  D-Ribose 5-phosphate + D-Glyceraldehyde 3-phosphate + L-Glutamine => Pyridoxal phosphate. D-Ribose 5-phosphate + D-Glyceraldehyde 3-phosphate + L-Glutamine <=> Pyridoxal phosphate + L-Glutamate + 3 H2O + Orthophosphate (R10089, EC 4.3.3.6). Catalysed by pyridoxal 5'-phosphate synthase pdxS subunit: pdxS (JEM45_09385).
  Chorismate => 4-Amino-4-deoxychorismate. Chorismate + L-Glutamine <=> 4-Amino-4-deoxychorismate + L-Glutamate (R01716, EC 2.6.1.85). Catalysed by para-aminobenzoate synthetase component II: JEM45_05350; para-aminobenzoate synthetase / 4-amino-4-deoxychorismate lyase: pabB (JEM45_05345).
  4-Amino-4-deoxychorismate => 4-Aminobenzoate. 4-Amino-4-deoxychorismate <=> 4-Aminobenzoate + Pyruvate (R05553, EC 4.1.3.38). Catalysed by para-aminobenzoate synthetase / 4-amino-4-deoxychorismate lyase: pabB.
  Heme => Heme O. Heme + H2O + trans,trans-Farnesyl diphosphate <=> Heme O + Diphosphate (R07411, EC 2.5.1.141). Catalysed by heme o synthase: JEM45_04090, JEM45_04970.
  GTP => 7,8-Dihydroneopterin 3'-triphosphate. GTP + H2O <=> 7,8-Dihydroneopterin 3'-triphosphate + Formate (R00424, EC 3.5.4.16). Catalysed by GTP cyclohydrolase IB: JEM45_08885.
  7,8-Dihydroneopterin 3'-triphosphate => 6-Pyruvoyltetrahydropterin. 7,8-Dihydroneopterin 3'-triphosphate <=> 6-Pyruvoyltetrahydropterin + Triphosphate (R04286, EC 4.2.3.12). Catalysed by 6-pyruvoyltetrahydropterin/6-carboxytetrahydropterin synthase: JEM45_07075.
  4-Methyl-5-(2-phosphooxyethyl)thiazole + 4-Amino-5-hydroxymethyl-2-methylpyrimidine diphosphate => Thiamin monophosphate. 4-Amino-5-hydroxymethyl-2-methylpyrimidine diphosphate + 4-Methyl-5-(2-phosphooxyethyl)thiazole <=> Diphosphate + Thiamin monophosphate (R03223, EC 2.5.1.3). Catalysed by thiamine-phosphate pyrophosphorylase: JEM45_09725.
  NAD+ => NADP+. ATP + NAD+ <=> ADP + NADP+ (R00104, EC 2.7.1.23). Catalysed by NAD+ kinase: JEM45_00970, JEM45_04580.
  Dihydrofolate <=> Folate. Dihydrofolate + NAD+ <=> Folate + NADH + H+ (R02235, EC 1.5.1.3). Catalysed by dihydrofolate reductase: JEM45_01775, JEM45_07300.
  Folate => Tetrahydrofolate. Tetrahydrofolate + 2 NAD+ <=> Folate + 2 NADH + 2 H+ (R00937, EC 1.5.1.3). Catalysed by dihydrofolate reductase: JEM45_01775, JEM45_07300.
  Tetrahydrofolate <=> THF-L-glutamate. ATP + Tetrahydrofolate + L-Glutamate <=> ADP + Orthophosphate + THF-L-glutamate (R00942, EC 6.3.2.17). Catalysed by dihydrofolate synthase / folylpolyglutamate synthase: JEM45_01440.
  Folate => Tetrahydrofolate. Tetrahydrofolate + 2 NADP+ <=> Folate + 2 NADPH + 2 H+ (R00940, EC 1.5.1.3). Catalysed by dihydrofolate reductase: JEM45_01775, JEM45_07300.
  Dihydrofolate <=> Folate. Dihydrofolate + NADP+ <=> Folate + NADPH + H+ (R02236, EC 1.5.1.3). Catalysed by dihydrofolate reductase: JEM45_01775, JEM45_07300.
  Thiamine => 5-(2-Hydroxyethyl)-4-methylthiazole + 4-Amino-5-hydroxymethyl-2-methylpyrimidine. Thiamine + H2O <=> 4-Amino-5-hydroxymethyl-2-methylpyrimidine + 5-(2-Hydroxyethyl)-4-methylthiazole + H+ (R02133, EC 3.5.99.2). Catalysed by thiaminase (transcriptional activator TenA): tenA (JEM45_09250).
  4-Amino-5-hydroxymethyl-2-methylpyrimidine => 4-Amino-2-methyl-5-(phosphooxymethyl)pyrimidine. ATP + 4-Amino-5-hydroxymethyl-2-methylpyrimidine <=> ADP + 4-Amino-2-methyl-5-(phosphooxymethyl)pyrimidine (R03471, EC 2.7.1.49). Catalysed by hydroxymethylpyrimidine/phosphomethylpyrimidine kinase: thiD.
  5-(2-Hydroxyethyl)-4-methylthiazole => 4-Methyl-5-(2-phosphooxyethyl)thiazole. ATP + 5-(2-Hydroxyethyl)-4-methylthiazole <=> ADP + 4-Methyl-5-(2-phosphooxyethyl)thiazole (R04448, EC 2.7.1.50). Catalysed by hydroxyethylthiazole kinase: thiM (JEM45_09720).
  Enzyme N6-(dihydrolipoyl)lysine <=> Enzyme N6-(lipoyl)lysine. Enzyme N6-(dihydrolipoyl)lysine + NAD+ <=> Enzyme N6-(lipoyl)lysine + NADH + H+ (R07618, EC 1.8.1.4). Catalysed by dihydrolipoyl dehydrogenase: lpdA (JEM45_02130), lpdA (JEM45_04225), JEM45_07890.
  Pyridoxal <=> Pyridoxal phosphate. ATP + Pyridoxal <=> ADP + Pyridoxal phosphate (R00174, EC 2.7.1.35). Catalysed by pyridoxine kinase: thiD (JEM45_08900).
  L-Methionine => S-Adenosyl-L-methionine. Orthophosphate + Diphosphate + S-Adenosyl-L-methionine <=> ATP + L-Methionine + H2O (R00177, EC 2.5.1.6). Catalysed by S-adenosylmethionine synthetase: JEM45_00580.
  Nicotinate => Nicotinate D-ribonucleotide. Nicotinate D-ribonucleotide + Diphosphate + ADP + Orthophosphate <=> Nicotinate + 5-Phospho-alpha-D-ribose 1-diphosphate + ATP + H2O + H+ (R01724, EC 6.3.4.21). Catalysed by nicotinate phosphoribosyltransferase: JEM45_10590.
  Pyridoxine <=> Pyridoxine phosphate. ATP + Pyridoxine <=> ADP + Pyridoxine phosphate (R01909, EC 2.7.1.35). Catalysed by pyridoxine kinase: thiD.
  L-Cysteine => [Enzyme]-S-sulfanylcysteine. [Enzyme]-cysteine + L-Cysteine <=> [Enzyme]-S-sulfanylcysteine + L-Alanine (R07460, EC 2.8.1.7). Catalysed by cysteine desulfurase: JEM45_00960, JEM45_02670.
  Octanoic acid => [Lipoyl-carrier protein E2]-N6-octanoyl-L-lysine. ATP + Octanoic acid + Lipoyl-carrier protein E2 <=> [Lipoyl-carrier protein E2]-N6-octanoyl-L-lysine + AMP + Diphosphate (R12429, EC 6.3.1.20). Catalysed by lipoate---protein ligase: JEM45_00415, JEM45_10820.
  7,8-Dihydrobiopterin => Tetrahydrobiopterin. Tetrahydrobiopterin + NADP+ <=> 7,8-Dihydrobiopterin + NADPH + H+ (R11765, EC 1.5.1.3). Catalysed by dihydrofolate reductase: JEM45_01775, JEM45_07300.
  THF-polyglutamate <=> THF-polyglutamate. ATP + THF-polyglutamate(n) + L-Glutamate <=> ADP + Orthophosphate + THF-polyglutamate(n+1) (R04241, EC 6.3.2.17). Catalysed by dihydrofolate synthase / folylpolyglutamate synthase: JEM45_01440.

Name of this pathway: Biosynthesis of cofactors - Jeotgalicoccus sp. ATCC 8456
KEGG pathway jea01240
Class: Pathway map

Modules complete in this genome:
  Riboflavin biosynthesis, plants and bacteria, GTP => riboflavin/FMN/FAD (M00125)
  Adenine ribonucleotide biosynthesis, IMP => ADP,ATP (M00049)
  Pyrimidine ribonucleotide biosynthesis, UMP => UDP/UTP,CDP/CTP (M00052)
  C1-unit interconversion, prokaryotes (M00140)
  Coenzyme A biosynthesis, pantothenate => CoA (M00120)
  Molybdenum cofactor biosynthesis, GTP => molybdenum cofactor (M00880)
  Heme biosynthesis, bacteria, glutamyl-tRNA => coproporphyrin III => heme (M00926)
